A KEGG organism pathway
Organism: Pseudarthrobacter sp. NIBRBAC000502770 (Prokaryotes > Bacteria > Actinomycetota > Pseudarthrobacter)
The steps and any description are KEGG's general ones. This genome's genes are matched to them by orthology.
Only part of this genome's gene assignments is listed here.

Reaction sequence 1 (genes listed for only part of it):
1. Oxaloacetate + Acetyl-CoA <=> Citrate. Citrate + CoA <=> Acetyl-CoA + H2O + Oxaloacetate (R00351, EC 2.3.3.5). Catalysed by 2-methylcitrate synthase: NIBR502770_04980.
2. Citrate <=> Isocitrate. Reaction R01325 then R01900 or R01324.
3. Isocitrate => 2-Oxoglutarate. Isocitrate + NADP+ <=> Oxalosuccinate + NADPH + H+ (R01899, EC 1.1.1.42). Catalysed by isocitrate dehydrogenase: NIBR502770_03060. Then: Oxalosuccinate <=> 2-Oxoglutarate + CO2 (R00268, EC 1.1.1.42). Catalysed by isocitrate dehydrogenase: NIBR502770_03060. Alternatively: Isocitrate + NADP+ <=> 2-Oxoglutarate + CO2 + NADPH + H+ (R00267, EC 1.1.1.42). Catalysed by isocitrate dehydrogenase: NIBR502770_03060.

Further reactions:
  Enzyme N6-(dihydrolipoyl)lysine <=> Enzyme N6-(lipoyl)lysine. Enzyme N6-(dihydrolipoyl)lysine + NAD+ <=> Enzyme N6-(lipoyl)lysine + NADH + H+ (R07618, EC 1.8.1.4). Catalysed by dihydrolipoyl dehydrogenase: lpdA (NIBR502770_05410).
  Succinyl-CoA <=> Succinate. ATP + Succinate + CoA <=> ADP + Orthophosphate + Succinyl-CoA (R00405, EC 6.2.1.5). Catalysed by succinyl-CoA synthetase alpha subunit: sucD (NIBR502770_01795); succinyl-CoA synthetase beta subunit: sucC (NIBR502770_01790).
  Pyruvate + Thiamin diphosphate => 2-(alpha-Hydroxyethyl)thiamine diphosphate. Pyruvate + Thiamin diphosphate <=> 2-(alpha-Hydroxyethyl)thiamine diphosphate + CO2 (R00014, EC 1.2.4.1). Catalysed by pyruvate dehydrogenase E1 component subunit alpha: pdhA (NIBR502770_14065).
  2-(alpha-Hydroxyethyl)thiamine diphosphate + Enzyme N6-(lipoyl)lysine <=> [Dihydrolipoyllysine-residue acetyltransferase] S-acetyldihydrolipoyllysine + Thiamin diphosphate (R03270, EC 1.2.4.1). Catalysed by pyruvate dehydrogenase E1 component subunit alpha: pdhA.
  [Dihydrolipoyllysine-residue acetyltransferase] S-acetyldihydrolipoyllysine <=> Acetyl-CoA + Enzyme N6-(dihydrolipoyl)lysine. Acetyl-CoA + Enzyme N6-(dihydrolipoyl)lysine <=> CoA + [Dihydrolipoyllysine-residue acetyltransferase] S-acetyldihydrolipoyllysine (R02569, EC 2.3.1.12). Catalysed by pyruvate dehydrogenase E2 component (dihydrolipoyllysine-residue acetyltransferase): NIBR502770_14055.

Name of this pathway: Citrate cycle (TCA cycle) - Pseudarthrobacter sp. NIBRBAC000502770
KEGG pathway psnb00020
Class: Metabolism > Carbohydrate metabolism

The citrate cycle (TCA cycle, Krebs cycle) is an important aerobic pathway for the final steps of the oxidation of carbohydrates and fatty acids. The cycle starts with acetyl-CoA, the activated form of acetate, derived from glycolysis and pyruvate oxidation for carbohydrates and from beta oxidation of fatty acids. The two-carbon acetyl group in acetyl-CoA is transferred to the four-carbon compound of oxaloacetate to form the six-carbon compound of citrate. In a series of reactions two carbons in citrate are oxidized to CO2 and the reaction pathway supplies NADH for use in the oxidative phosphorylation and other metabolic processes. The pathway also supplies important precursor metabolites including 2-oxoglutarate. At the end of the cycle the remaining four-carbon part is transformed back to oxaloacetate. According to the genome sequence data, many organisms seem to lack genes for the full cycle, but contain genes for specific segments.

Modules complete in this genome:
  Citrate cycle, first carbon oxidation, oxaloacetate => 2-oxoglutarate (M00010)
  Citrate cycle, second carbon oxidation, 2-oxoglutarate => oxaloacetate (M00011)
  Gluconeogenesis, oxaloacetate => fructose-6P (M00003)
  Methylcitrate cycle (M00982)
